Lipopolysaccharide biosynthesis in Campylobacter coli 15-537360
Subsystem of 1358410.3 (emmamglass/PATHGENN), a genome-scale metabolic model of Campylobacter coli 15-537360. It holds 19 reactions and 23 genes.
The model file names no subsystems; reactions are grouped by the subsystem or pathway that their identifiers have in BiGG, VMH, KEGG or MetaCyc, so a group may be only a fragment of its pathway.
Gene identifiers with a prefix, such as ccq:N149_1097, appear to be sequence matches in KEGG and can belong to other species.

reaction | equation | compartment | EC | gene rule | PMID
D-Glycero-Alpha-D-Manno-Heptose 1,7-Bisphosphate 7-Phosphohydrolase | (5R)-5-[(1R)-1-hydroxy-2-(phosphonatooxy)ethyl]-1-O-phosphonato-alpha-D-lyxopyranose + H2O ⇌ 1-O-phosphonato-D-glycero-alpha-D-manno-heptopyranose + Phosphate | cytosol | 3.1.3.83 | ccq:N149_1097 | -
sedoheptulose 7-phosphate isomerase | Sedoheptulose7-phosphate ⇌ D-Glycero-D-manno-heptose7-phosphate | cytosol | 5.3.1.28 | ccq:N149_1094 | -
D-glycero-D-manno-heptose 7-phosphate kinase | D-Glycero-D-manno-heptose7-phosphate + ATP ⇌ D-Glycero-D-manno-heptose1-7-bisphosphate + ADP + H+ | cytosol | 2.7.1.167 | ccq:N149_1095 | -
D-Glycero-Beta-D-Manno-Heptose 1,7-Bisphosphate 7-Phosphohydrolase | H2O + D-Glycero-D-manno-heptose1-7-bisphosphate ⇌ Phosphate + D-Glycero-D-manno-heptose1-phosphate | cytosol | 3.1.3.82 | ccq:N149_1097 | -
D-glycero-D-manno-hepose 1-phosphate adenyltransferase | D-Glycero-D-manno-heptose1-phosphate + ATP → ADP-D-glycero-D-manno-heptose + PPi | cytosol | 2.7.7.70 | ccq:N149_1095 | -
ADP-D-glycero-D-manno-heptose 6-epimerase | ADP-D-glycero-D-manno-heptose ⇌ ADP-L-glycero-D-manno-heptose | cytosol | 5.1.3.20 | ccq:N149_1096 | -
D-glycero-alpha-D-manno-heptose 7-phosphate aldose-ketose-isomerase | Sedoheptulose7-phosphate ⇌ (5R)-5-[(1R)-1-hydroxy-2-(phosphonatooxy)ethyl]-alpha-D-lyxopyranose | cytosol | 5.3.1.28 | ccq:N149_1094 | -
Udp-2,3-Diacylglucosamine Pyrophosphatase | H2O + UDP-2,3-bis(3-hydroxytetradecanoyl)glucosamine → 2 H+ + UMP + Lipid X | cytosol | 3.6.1.54 | ccc:G157_07270 | -
Udp-2,3-Bis(3-Hydroxytetradecanoyl)Glucosamine:2,3-Bis-(3-Hydroxytetradecanoyl)-Alpha-D-Glucosaminyl-1-Phosphate 2,3-Bis(3-Hydroxytetradecanoyl)-Glucosaminyltransferase | Lipid X + UDP-2,3-bis(3-hydroxytetradecanoyl)glucosamine ⇌ Lipid A disaccharide + UDP | cytosol | 2.4.1.182 | ccq:N149_0283 or bacc:BRDCF_p905 | -
Lipid-A 4'-Kinase | ATP + Lipid A disaccharide ⇌ ADP + H+ + Lipid IV(A) | cytosol | 2.7.1.130 | ccc:G157_04845 | -
Cmp-3-Deoxy-D-Manno-Oct-2-Ulosonate:Lipid Iva 3-Deoxy-D-Manno-Oct-2-Ulosonate Transferase | Lipid IV(A) + CMP-KDO ⇌ KDO-lipid IV(A) + CMP + H+ | cytosol | 2.4.99.12 | ntn:D5366_02860 or ccc:G157_05305 or hhl:Halha_2401 or hor:Hore_18890 | -
Cmp-3-Deoxy-D-Manno-Oct-2-Ulosonate:(Kdo)-Lipid Iva 3-Deoxy-D-Manno-Oct-2-Ulosonate Transferase | CMP-KDO + KDO-lipid IV(A) ⇌ kdo2-lipid iva + CMP + H+ | cytosol | 2.4.99.13 | ntn:D5366_02860 or ccc:G157_05305 or hhl:Halha_2401 or hor:Hore_18890 | -
LAUROYLACYLTRAN-RXN | Dodecanoyl-ACP + kdo2-lipid iva ⇌ Lauroyl-KDO2-lipid IV(A) + ACP | cytosol | 2.3.1.-, 2.3.1.241 | ccc:G157_03265 | -
(3R)-3-Hydroxymyristoyl-[Acyl-Carrier Protein]:Udp-3-O-[(3R)-3-Hydroxymyristoyl]-Alpha-D-Glucosamine N-Acetyltransferase | UDP-2,3-bis(3-hydroxytetradecanoyl)glucosamine + ACP ⇌ UDP-3-O-(beta-hydroxymyristoyl)-D-glucosamine + HMA | cytosol | 2.3.1.191 | xne:XNC1_0133 or ccol:BN865_08510 | -
LpxC deacetylase | UDP-3-O-(beta-hydroxymyristoyl)-N-acetylglucosamine + H2O ⇌ Acetate + UDP-3-O-(beta-hydroxymyristoyl)-D-glucosamine | cytosol | 3.5.1.108 | ccc:G157_08025 or bhp:BHAMNSH16_10135 | -
(R)-3-Hydroxytetradecanoly-[Acyl-Carrier-Protein]:Udp-N-Acetyl-Glucosamine 3-O-(3-Hydroxytetradecanoyl)Transferase | UDP-N-acetylglucosamine + H+ + HMA ⇌ UDP-3-O-(beta-hydroxymyristoyl)-N-acetylglucosamine + ACP | cytosol | 2.3.1.129 | ccc:G157_07375 or clx:CLAN_0205 | -
2-Dehydro-3-deoxy-D-octonate-8-phosphate | H2O + Phosphoenolpyruvate + D-Arabinose5-phosphate → Phosphate + 3-Deoxy-D-manno-octulosonate8-phosphate | cytosol | 2.5.1.55, 4.1.2.16 | ccq:N149_0381 | -
3-Deoxy-Manno-Octulosonate-8-Phosphatase | 3-Deoxy-D-manno-octulosonate8-phosphate + H2O → KDO + Phosphate | cytosol | 3.1.3.45 | ccc:G157_05525 | -
CTP:3-deoxy-D-manno-octulosonate cytidylyltransferase | CTP + KDO → CMP-KDO + PPi + H+ | cytosol | 2.7.7.38 | ccq:N149_0755 or lyj:FKV23_08795 | -